435590.9.PATRIC.KEGGprot.bhi (csbl/cdifficile_diet_interactions): Glycolysis / Gluconeogenesis
Organism: an organism or community that the file does not name
19 reactions and 39 genes.
The model file names no subsystems; reactions are grouped by the subsystem or pathway that their identifiers have in BiGG, VMH, KEGG or MetaCyc, so a group may be only a fragment of its pathway.
Identifiers like bvu:BVU_0978 are KEGG genes, often of other species, which seem to stand in for this genome's matching genes.

1. pyruvate synthase (rxn35453_c), EC 1.2.7.-, 1.2.7.1
   Pyruvate + CoA + 2 Oxidizedferredoxin <=> CO2 + Acetyl-CoA + H+ + 2 Reducedferredoxin  (cytosol)
   Genes: bvu:BVU_0978 or bvu:BVU_3787 or lut:Lupro_04520 or bvu:BVU_2311 or bvu:BVU_2313 or bvu:BVU_0979

2. Acetyl-Coa Synthetase (rxn30338_c), EC 6.2.1.1
   ATP + CoA + Acetate => PPi + AMP + Acetyl-CoA + H+  (cytosol)
   Genes: rch:RUM_09930 or bvu:BVU_0574

3. ALCOHOL-DEHYDROG-RXN (rxn38034_c), EC 1.1.1.1, 1.1.1.71
   Ethanol + NAD <=> Acetaldehyde + NADH + H+  (cytosol)
   Genes: bvu:BVU_0760 or bfr:BF1290

4. Phosphoglucomutase (rxn33867_c), EC 5.4.2.2, 5.4.2.5
   Glucose-1-phosphate <=> D-glucose-6-phosphate  (cytosol)
   Genes: bvu:BVU_3804 or salx:SALLE_v1c03860

5. Glucose-6-Phosphate Isomerase (rxn34220_c), EC 5.1.3.15, 5.3.1.9
   D-glucose-6-phosphate <=> beta-D-Glucose 6-phosphate  (cytosol)
   Genes: parc:CI960_03845

6. Glucokinase (rxn33404_c), EC 2.7.1.1, 2.7.1.2
   ATP + beta-D-Glucose <=> ADP + H+ + beta-D-Glucose 6-phosphate  (cytosol)
   Genes: bvu:BVU_0191 or myl:C3E77_01360 or pod:PODO_13710

7. Glucose-6-Phosphate Isomerase (rxn33486_c), EC 5.3.1.9
   beta-D-Glucose 6-phosphate <=> D-fructose-6-phosphate  (cytosol)
   Genes: parc:CI960_03845

8. Alpha-D-Glucose-1-Phosphate Phosphohydrolase (rxn15095_c), EC 3.1.3.10
   H2O + Glucose-1-phosphate => Phosphate + ALPHA-D-GLUCOSE  (cytosol)
   Genes: bvu:BVU_1301

9. ATP:alpha-D-glucose 6-phosphotransferase (rxn38359_c), EC 2.7.1.1, 2.7.1.2
   ATP + ALPHA-D-GLUCOSE <=> 6-O-phosphonato-alpha-D-glucopyranose + ADP + H+  (cytosol)
   Genes: bvu:BVU_0191 or myl:C3E77_01360 or pod:PODO_13710

10. RXN-6182 (rxn38399_c), EC 5.3.1.9
   6-O-phosphonato-alpha-D-glucopyranose <=> 6-O-phosphonato-beta-D-fructofuranose  (cytosol)
   Genes: parc:CI960_03845

11. 6-phosphofructokinase (rxn38004_c), EC 2.7.1.11
   ATP + 6-O-phosphonato-beta-D-fructofuranose <=> ADP + H+ + 1,6-di-O-phosphonato-beta-D-fructofuranose  (cytosol)
   Genes: bvu:BVU_1935 or bvu:BVU_1040 or bvu:BVU_1971 or bvu:BVU_3512

12. 1,6-Diphosphofructose aldolase (rxn38097_c), EC 4.1.2.13
   1,6-di-O-phosphonato-beta-D-fructofuranose <=> Glycerone-phosphate + Glyceraldehyde3-phosphate  (cytosol)
   Genes: bvu:BVU_1894 or bvu:BVU_1671 or bvu:BVU_3516

13. Triosephosphate Isomerase (rxn33035_c), EC 5.3.1.1
   Glyceraldehyde3-phosphate <=> Glycerone-phosphate  (cytosol)
   Genes: peo:AS203_08950 or bvu:BVU_0466

14. 3-phosphoglyceraldehyde dehydrogenase (rxn38113_c), EC 1.2.1.12, 1.2.1.59
   NAD + Phosphate + Glyceraldehyde3-phosphate <=> 1,3-Bisphospho-D-glycerate + NADH + H+  (cytosol)
   Genes: bvu:BVU_3585

15. 3-PGK (rxn38257_c), EC 2.7.2.3
   ATP + 3-Phosphoglycerate <=> ADP + 1,3-Bisphospho-D-glycerate  (cytosol)
   Genes: bvu:BVU_2206

16. D-fructose 1,6-diphosphatase (rxn30665_c), EC 3.1.3.11
   H2O + 1,6-di-O-phosphonato-beta-D-fructofuranose <=> Phosphate + 6-O-phosphonato-beta-D-fructofuranose  (cytosol)
   Genes: bvu:BVU_2901

17. Enzyme N6-(Dihydrolipoyl)Lysine:Nad+ Oxidoreductase; Dihydrolipoyl Dehydrogenase (rxn31329_c), EC 1.8.1.4
   Dihydrolipoamide-E + NAD <=> Enzyme N6-(lipoyl)lysine + NADH + H+  (cytosol)
   Genes: bvu:BVU_1109

18. Aldose 1-epimerase (rxn34185_c), EC 5.1.3.3
   D-Glucose <=> beta-D-Glucose  (cytosol)
   Genes: synp:Syn7502_02178 or bdh:GV66_18815 or bvu:BVU_2324 or bvu:BVU_2225 or poc:NCTC13071_00871 or bdo:EL88_11025 or bvu:BVU_2327 or bvu:BVU_0743

19. 14-3-2-protein (rxn37953_c), EC 4.2.1.11
   2-Phospho-D-glycerate <=> H2O + Phosphoenolpyruvate  (cytosol)
   Genes: bvu:BVU_2641